Transport [c, er] in Saccharomyces cerevisiae S288C
Subsystem of Model Exported from COBRA Toolbox (hongzhonglu/yeast_GEM_multi_omics_analysis), a genome-scale metabolic model of Saccharomyces cerevisiae S288C. It holds 27 reactions and 3 genes.

- 1D-myo-inositol 1-phosphate (s_0127) <-> 1D-myo-inositol 1-phosphate (s_0126) in the cytoplasm. 1D-myo-inositol 1-phosphate transport, no gene assigned.
- ADP (s_0394) <-> ADP (s_0395) in the cytoplasm. ADP transport, no gene assigned.
- ATP (s_0434) <-> ATP (s_0435) in the cytoplasm. ATP transport, no gene assigned.
- CO2 (s_0456) <-> CO2 (s_0457) in the cytoplasm. CO2 transport, no gene assigned.
- CoA (s_0529) <-> CoA (s_0530) in the cytoplasm. coenzyme A transport, no gene assigned.
- dolichyl phosphate (s_0645) <-> dolichyl phosphate (s_0646) in the cytoplasm. dolichol phosphate transport, no gene assigned.
- ergosta-5,7,22,24(28)-tetraen-3beta-ol (s_0662) <-> ergosta-5,7,22,24(28)-tetraen-3beta-ol (s_0663) in the cytoplasm. ergosta-5,6,22,24,(28)-tetraen-3beta-ol transport, no gene assigned.
- ergosterol (s_0667) <-> ergosterol (s_0666) in the cytoplasm. ergosterol transport, no gene assigned.
- H+ (s_0794) <-> H+ (s_0795) in the cytoplasm. H+ diffusion, no gene assigned.
- hexacosanoyl-CoA (s_0816) <-> hexacosanoyl-CoA (s_0817) in the cytoplasm. hexacosanoyl-CoA transport, no gene assigned.
- mannan (s_1107) <-> mannan (s_1108) in the cytoplasm. mannan transport, no gene assigned.
- NADP(+) (s_1207) <-> NADP(+) (s_1208) in the cytoplasm. NADP(+) transport, no gene assigned.
- NADPH (s_1212) <-> NADPH (s_1213) in the cytoplasm. NADPH transport, no gene assigned.
- oxygen (s_1275) <-> oxygen (s_1276) in the cytoplasm. O2 transport, no gene assigned.
- palmitoyl-CoA (s_1302) <-> palmitoyl-CoA (s_1303) in the cytoplasm. palmitoyl-CoA transport, no gene assigned.
- squalene (s_1447) <-> squalene (s_1448) in the cytoplasm. squalene transport, no gene assigned.
- (S)-2,3-epoxysqualene (s_0038) <-> (S)-2,3-epoxysqualene (s_0037) in the cytoplasm. squalene-2,3-epoxide transport, no gene assigned.
- tetracosanoyl-CoA (s_1479) <-> tetracosanoyl-CoA (s_1480) in the cytoplasm. tetracosanoyl-CoA transport, no gene assigned.
- H2O (s_0803) <-> H2O (s_0804) in the cytoplasm. water diffusion, encoded by AQY2 [YLL052C] or AQY1 [YPR192W].
- long-chain base backbone (s_3726) -> long-chain base backbone (s_3727) in the cytoplasm. long-chain base transport, no gene assigned. pseudo-reaction part of the SLIMEr formalism (PR #112); units in mg/gDWh
- long-chain base phosphate backbone (s_3728) -> long-chain base phosphate backbone (s_3729) in the cytoplasm. long-chain base phosphate transport, no gene assigned. pseudo-reaction part of the SLIMEr formalism (PR #112); units in mg/gDWh
- ATP + H2O + Mn(2+) <-> ADP + H+ + phosphate + Mn(2+) in the cytoplasm. Manganese-transporting ATPase 1 (EC 3.6.3.-), encoded by SPF1 [YEL031W]. added after new annotation (PR #142)
- acetate (s_0362) <-> acetate (s_0363) in the cytoplasm. acetate transport, no gene assigned.
- H+ (s_0794) + O-phosphoethanolamine (s_1239) <-> H+ (s_0795) + O-phosphoethanolamine (s_1240) in the cytoplasm. O-phosphoethanolamine transport, no gene assigned.
- UMP (s_1545) <-> UMP (s_3781) in the cytoplasm. UMP transport, no gene assigned.
- glutathione (s_0750) <-> glutathione (s_3831) in the cytoplasm. glutathione transport, no gene assigned.
- UDP-D-glucose (s_1543) <-> UDP-D-glucose (s_4015) in the cytoplasm. UDP-D-glucose transport, no gene assigned.

Genes: AQY2, AQY1, SPF1